SRR9275431.asm1 (Gibbons-Lab/2021_microbiome_course_data): Glycerophospholipid metabolism
Organism: an organism or community that the file does not name
110 reactions and 20 genes.
The model file names no subsystems; reactions are grouped by the subsystem or pathway that their identifiers have in BiGG, VMH, KEGG or MetaCyc, so a group may be only a fragment of its pathway.

- 2-Acyl-sn-glycero-3-phosphoethanolamine (n-C14:0) + ATP + Tetradecanoate (n-C14:0) -> AMP + Phosphatidylethanolamine (ditetradecanoyl, n-C14:0) + Diphosphate in the cytosol. 2-acyl-glycerophospho-ethanolamine acyltransferase (n-C14:0), encoded by k141_129_202 or k141_141_17. MetaNetX MNXR94758.
- 2-Acyl-sn-glycero-3-phosphoethanolamine (n-C16:0) + ATP + Hexadecanoate (n-C16:0) -> AMP + Phosphatidylethanolamine (dihexadecanoyl, n-C16:0) + Diphosphate in the cytosol. 2-acyl-glycerophospho-ethanolamine acyltransferase (n-C16:0) (EC 2.3.1.40), encoded by k141_129_202 or k141_141_17. MetaNetX MNXR94760.
- 2-Acyl-sn-glycero-3-phosphoethanolamine (n-C18:0) + ATP + Octadecanoate (n-C18:0) -> AMP + Phosphatidylethanolamine (dioctadecanoyl, n-C18:0) + Diphosphate in the cytosol. 2-acyl-glycerophospho-ethanolamine acyltransferase (n-C18:0) (EC 2.3.1.40), encoded by k141_129_202 or k141_141_17. MetaNetX MNXR94762.
- 2-Acyl-sn-glycero-3-phosphoethanolamine (n-C18:1) + ATP + Octadecenoate (n-C18:1) -> AMP + Phosphatidylethanolamine (dioctadec-11-enoyl, n-C18:1) + Diphosphate in the cytosol. 2-acyl-glycerophospho-ethanolamine acyltransferase (n-C18:1), encoded by k141_129_202 or k141_141_17. MetaNetX MNXR94763.
- 2-Acyl-sn-glycero-3-phosphoglycerol (n-C18:1) + ATP + Octadecenoate (n-C18:1) -> AMP + Phosphatidylglycerol (dioctadec-11-enoyl, n-C18:1) + Diphosphate in the cytosol. 2-acyl-glycerophospho-glycerol acyltransferase (n-C18:1), encoded by k141_129_202 or k141_141_17. MetaNetX MNXR94777.
- Dodecanoyl-ACP (n-C12:0ACP) + H+ + Phosphate -> Acyl carrier protein + Dodecanoly-phosphate (n-C12:0) in the cytosol. Acyl-(acyl carrier protein):phosphate acyltransferase (C12:0), encoded by k141_17_274. MetaNetX MNXR95395.
- Dodecanoly-phosphate (n-C12:0) + H2O -> Dodecanoate (n-C12:0) + 2 H+ + Phosphate in the cytosol. Acylphosphatase (C12:0), no gene assigned. MetaNetX MNXR95876.
- 2-Acyl-sn-glycero-3-phosphoethanolamine (n-C12:0) + ATP + Dodecanoate (n-C12:0) -> AMP + Phosphatidylethanolamine (didodecanoyl, n-C12:0) + Diphosphate in the cytosol. 2-acyl-glycerophospho-ethanolamine acyltransferase (n-C12:0), encoded by k141_129_202 or k141_141_17. MetaNetX MNXR94757.
- 2-Acyl-sn-glycero-3-phosphoglycerol (n-C12:0) + ATP + Dodecanoate (n-C12:0) -> AMP + Phosphatidylglycerol (didodecanoyl, n-C12:0) + Diphosphate in the cytosol. 2-acyl-glycerophospho-glycerol acyltransferase (n-C12:0), encoded by k141_129_202 or k141_141_17. MetaNetX MNXR94771.
- H+ + Phosphate + Cis-tetradec-7-enoyl-[acyl-carrier protein] (n-C14:1) -> Acyl carrier protein + Tetradecanoyl-phosphate (n-C14:1) in the cytosol. Acyl-(acyl carrier protein):phosphate acyltransferase (C14:1), encoded by k141_17_274. MetaNetX MNXR95397.
- H2O + Tetradecanoyl-phosphate (n-C14:1) -> 2 H+ + Phosphate + Tetradecenoate (n-C14:1) in the cytosol. Acylphosphatase (C14:1), no gene assigned. MetaNetX MNXR95878.
- 2-Acyl-sn-glycero-3-phosphoethanolamine (n-C14:1) + ATP + Tetradecenoate (n-C14:1) -> AMP + Phosphatidylethanolamine (ditetradec-7-enoyl, n-C14:1) + Diphosphate in the cytosol. 2-acyl-glycerophospho-ethanolamine acyltransferase (n-C14:1), encoded by k141_129_202 or k141_141_17. MetaNetX MNXR94759.
- 2-Acyl-sn-glycero-3-phosphoglycerol (n-C14:1) + ATP + Tetradecenoate (n-C14:1) -> AMP + Phosphatidylglycerol (ditetradec-7-enoyl, n-C14:1) + Diphosphate in the cytosol. 2-acyl-glycerophospho-glycerol acyltransferase (n-C14:1), encoded by k141_129_202 or k141_141_17. MetaNetX MNXR94773.
- H+ + Cis-hexadec-9-enoyl-[acyl-carrier protein] (n-C16:1) + Phosphate -> Acyl carrier protein + Hexadecanoyl-phosphate (n-C16:1) in the cytosol. Acyl-(acyl carrier protein):phosphate acyltransferase (C16:1), encoded by k141_17_274. MetaNetX MNXR95399.
- H2O + Hexadecanoyl-phosphate (n-C16:1) -> 2 H+ + Hexadecenoate (n-C16:1) + Phosphate in the cytosol. Acylphosphatase (C16:1), no gene assigned. MetaNetX MNXR95880.
- 2-Acyl-sn-glycero-3-phosphoethanolamine (n-C16:1) + ATP + Hexadecenoate (n-C16:1) -> AMP + Phosphatidylethanolamine (dihexadec-9enoyl, n-C16:1) + Diphosphate in the cytosol. 2-acyl-glycerophospho-ethanolamine acyltransferase (n-C16:1), encoded by k141_129_202 or k141_141_17. MetaNetX MNXR94761.
- 2-Acyl-sn-glycero-3-phosphoglycerol (n-C16:1) + ATP + Hexadecenoate (n-C16:1) -> AMP + Phosphatidylglycerol (dihexadec-9-enoyl, n-C16:1) + Diphosphate in the cytosol. 2-acyl-glycerophospho-glycerol acyltransferase (n-C16:1), encoded by k141_129_202 or k141_141_17. MetaNetX MNXR94775.
- Dihydroxyacetone phosphate + H+ + NADH <-> Glycerol 3-phosphate + NAD+ in the cytosol. Glycerol 3 phosphate dehydrogenase  NAD (EC 1.1.1.8, 1.1.1.94), encoded by k141_94_139. Rhea 11092, 11093; KEGG R00842; MetaNetX MNXR99876.
- Dodecanoyl-ACP (n-C12:0ACP) + Glycerol 3-phosphate -> 1-dodecanoyl-sn-glycerol 3-phosphate + Acyl carrier protein in the cytosol. Glycerol-3-phosphate acyltransferase (C12:0) (EC 2.3.1.15), encoded by k141_17_274. MetaNetX MNXR99854.
- 1-dodecanoyl-sn-glycerol 3-phosphate + Dodecanoyl-ACP (n-C12:0ACP) -> Acyl carrier protein + 1,2-didodecanoyl-sn-glycerol 3-phosphate in the cytosol. 1-tetradecanoyl-sn-glycerol 3-phosphate O-acyltransferase (n-C12:0) (EC 2.3.1.51), encoded by k141_33_208 or k141_41_7. MetaNetX MNXR95558.
- CTP + H+ + 1,2-didodecanoyl-sn-glycerol 3-phosphate -> CDP-1,2-didodecanoylglycerol + Diphosphate in the cytosol. CDP-diacylglycerol synthetase (n-C12:0) (EC 2.7.7.41), encoded by k141_11_35 or k141_41_6. MetaNetX MNXR97154.
- CDP-1,2-didodecanoylglycerol + Glycerol 3-phosphate -> CMP + H+ + Phosphatidylglycerophosphate (didodecanoyl, n-C12:0) in the cytosol. Phosphatidylglycerol synthase (n-C12:0) (EC 2.7.8.5), no gene assigned. MetaNetX MNXR102589.
- H2O + Phosphatidylglycerophosphate (didodecanoyl, n-C12:0) -> Phosphatidylglycerol (didodecanoyl, n-C12:0) + Phosphate in the cytosol. Phosphatidylglycerol phosphate phosphatase (n-C14:0) (EC 3.1.3.27), encoded by k141_131_10 or k141_39_14. MetaNetX MNXR102560.
- CDP-1,2-didodecanoylglycerol + L-Serine -> CMP + H+ + Phosphatidylserine (didodecanoyl, n-C12:0) in the cytosol. Phosphatidylserine syntase (n-C12:0) (EC 2.7.8.8), encoded by k141_39_12 or k141_4_93. MetaNetX MNXR103266.
- H+ + Phosphatidylserine (didodecanoyl, n-C12:0) -> CO2 + Phosphatidylethanolamine (didodecanoyl, n-C12:0) in the cytosol. Phosphatidylserine decarboxylase (n-C12:0) (EC 4.1.1.65), encoded by k141_4_92. MetaNetX MNXR103229.
- H2O + 1,2-didodecanoyl-sn-glycerol 3-phosphate -> 1,2-Diacyl-sn-glycerol (didodecanoyl, n-C12:0) + Phosphate in the cytosol. Phosphatidate phosphatase (n-C12:0), encoded by k141_131_10. MetaNetX MNXR102347.
- 1,2-Diacyl-sn-glycerol (didodecanoyl, n-C12:0) + ATP -> ADP + H+ + 1,2-didodecanoyl-sn-glycerol 3-phosphate in the cytosol. Diacylglycerol kinase (n-C12:0), no gene assigned. MetaNetX MNXR97091.
- Glycerol 3-phosphate + Cis-tetradec-7-enoyl-[acyl-carrier protein] (n-C14:1) -> 1-tetradec-7-enoyl-sn-glycerol 3-phosphate + Acyl carrier protein in the cytosol. Glycerol-3-phosphate acyltransferase (C14:1) (EC 2.3.1.15), encoded by k141_17_274. MetaNetX MNXR99856.
- 1-tetradec-7-enoyl-sn-glycerol 3-phosphate + Cis-tetradec-7-enoyl-[acyl-carrier protein] (n-C14:1) -> Acyl carrier protein + 1,2-ditetradec-7-enoyl-sn-glycerol 3-phosphate in the cytosol. 1-tetradec-7-enoyl-sn-glycerol 3-phosphate O-acyltransferase (n-C14:1) (EC 2.3.1.51), encoded by k141_33_208. MetaNetX MNXR95560.
- CTP + H+ + 1,2-ditetradec-7-enoyl-sn-glycerol 3-phosphate -> CDP-1,2-ditetradec-7-enoylglycerol + Diphosphate in the cytosol. CDP-diacylglycerol synthetase (n-C14:1) (EC 2.7.7.41), encoded by k141_11_35 or k141_41_6. MetaNetX MNXR97156.
- CDP-1,2-ditetradec-7-enoylglycerol + Glycerol 3-phosphate -> CMP + H+ + Phosphatidylglycerophosphate (ditetradec-7-enoyl, n-C14:1) in the cytosol. Phosphatidylglycerol synthase (n-C14:1), no gene assigned. MetaNetX MNXR102591.
- H2O + Phosphatidylglycerophosphate (ditetradec-7-enoyl, n-C14:1) -> Phosphatidylglycerol (ditetradec-7-enoyl, n-C14:1) + Phosphate in the cytosol. Phosphatidylglycerol phosphate phosphatase (n-C14:1), encoded by k141_131_10 or k141_39_14. MetaNetX MNXR102562.
- CDP-1,2-ditetradec-7-enoylglycerol + L-Serine -> CMP + H+ + Phosphatidylserine (ditetradec-7-enoyl, n-C14:1) in the cytosol. Phosphatidylserine syntase (n-C14:1), encoded by k141_39_12 or k141_4_93. MetaNetX MNXR103268.
- H+ + Phosphatidylserine (ditetradec-7-enoyl, n-C14:1) -> CO2 + Phosphatidylethanolamine (ditetradec-7-enoyl, n-C14:1) in the cytosol. Phosphatidylserine decarboxylase (n-C14:1), encoded by k141_4_92. MetaNetX MNXR103231.
- H2O + 1,2-ditetradec-7-enoyl-sn-glycerol 3-phosphate -> 1,2-Diacyl-sn-glycerol (ditetradec-7-enoyl, n-C14:1) + Phosphate in the cytosol. Phosphatidate phosphatase (n-C14:1), encoded by k141_131_10. MetaNetX MNXR102349.
- 1,2-Diacyl-sn-glycerol (ditetradec-7-enoyl, n-C14:1) + ATP -> ADP + H+ + 1,2-ditetradec-7-enoyl-sn-glycerol 3-phosphate in the cytosol. Diacylglycerol kinase (n-C14:1), no gene assigned. MetaNetX MNXR97093.
- Glycerol 3-phosphate + Cis-hexadec-9-enoyl-[acyl-carrier protein] (n-C16:1) -> 1-hexadec-9-enoyl-sn-glycerol 3-phosphate + Acyl carrier protein in the cytosol. Glycerol-3-phosphate acyltransferase (C16:1) (EC 2.3.1.15), encoded by k141_17_274. MetaNetX MNXR99859.
- 1-hexadec-9-enoyl-sn-glycerol 3-phosphate + Cis-hexadec-9-enoyl-[acyl-carrier protein] (n-C16:1) -> Acyl carrier protein + 1,2-dihexadec-9-enoyl-sn-glycerol 3-phosphate in the cytosol. 1-hexadec-7-enoyl-sn-glycerol 3-phosphate O-acyltransferase (n-C16:1) (EC 2.3.1.51), encoded by k141_33_208 or k141_41_7. MetaNetX MNXR95564.
- CTP + H+ + 1,2-dihexadec-9-enoyl-sn-glycerol 3-phosphate -> CDP-1,2-dihexadec-9-enoylglycerol + Diphosphate in the cytosol. CDP-diacylglycerol synthetase (n-C16:1) (EC 2.7.7.41), encoded by k141_11_35 or k141_41_6. MetaNetX MNXR97159.
- CDP-1,2-dihexadec-9-enoylglycerol + Glycerol 3-phosphate -> CMP + H+ + Phosphatidylglycerophosphate (dihexadec-9-enoyl, n-C16:1) in the cytosol. Phosphatidylglycerol synthase (n-C16:1) (EC 2.7.8.5), no gene assigned. MetaNetX MNXR102594.
- H2O + Phosphatidylglycerophosphate (dihexadec-9-enoyl, n-C16:1) -> Phosphatidylglycerol (dihexadec-9-enoyl, n-C16:1) + Phosphate in the cytosol. Phosphatidylglycerol phosphate phosphatase (n-C16:1) (EC 3.1.3.27), encoded by k141_131_10 or k141_39_14. MetaNetX MNXR102565.
- CDP-1,2-dihexadec-9-enoylglycerol + L-Serine -> CMP + H+ + Phosphatidylserine (dihexadec-9-enoyl, n-C16:1) in the cytosol. Phosphatidylserine syntase (n-C16:1) (EC 2.7.8.8), encoded by k141_39_12 or k141_4_93. MetaNetX MNXR103270.
- H+ + Phosphatidylserine (dihexadec-9-enoyl, n-C16:1) -> CO2 + Phosphatidylethanolamine (dihexadec-9enoyl, n-C16:1) in the cytosol. Phosphatidylserine decarboxylase (n-C16:1) (EC 4.1.1.65), encoded by k141_4_92. MetaNetX MNXR103233.
- H2O + 1,2-dihexadec-9-enoyl-sn-glycerol 3-phosphate -> 1,2-Diacyl-sn-glycerol (dihexadec-9-enoyl, n-C16:1) + Phosphate in the cytosol. Phosphatidate phosphatase (n-C16:1), encoded by k141_131_10. MetaNetX MNXR102353.
- 1,2-Diacyl-sn-glycerol (dihexadec-9-enoyl, n-C16:1) + ATP -> ADP + H+ + 1,2-dihexadec-9-enoyl-sn-glycerol 3-phosphate in the cytosol. Diacylglycerol kinase (n-C16:1), no gene assigned. MetaNetX MNXR97097.
- CDP-1,2-ditetradecanoylglycerol + Glycerol 3-phosphate -> CMP + H+ + Phosphatidylglycerophosphate (ditetradecanoyl, n-C14:0) in the cytosol. Phosphatidylglycerol synthase (n-C14:0), no gene assigned. MetaNetX MNXR102590.
- H2O + Phosphatidylglycerophosphate (ditetradecanoyl, n-C14:0) -> Phosphatidylglycerol (ditetradecanoyl, n-C14:0) + Phosphate in the cytosol. Phosphatidylglycerol phosphate phosphatase (n-C14:0), encoded by k141_131_10 or k141_39_14. MetaNetX MNXR102561.
- CDP-1,2-dihexadecanoylglycerol + Glycerol 3-phosphate -> CMP + H+ + Phosphatidylglycerophosphate (dihexadecanoyl, n-C16:0) in the cytosol. Phosphatidylglycerol synthase (n-C16:0) (EC 2.7.8.5), encoded by k141_39_12. MetaNetX MNXR102592.
- H2O + Phosphatidylglycerophosphate (dihexadecanoyl, n-C16:0) -> Phosphatidylglycerol (dihexadecanoyl, n-C16:0) + Phosphate in the cytosol. Phosphatidylglycerol phosphate phosphatase (n-C16:0) (EC 3.1.3.27), encoded by k141_131_10 or k141_39_14. MetaNetX MNXR102563.
- 2 Phosphatidylglycerol (dihexadecanoyl, n-C16:0) <-> Cardiolipin (tetrahexadecanoyl, n-C16:0) + Glycerol in the cytosol. Cardiolipin synthase (n-C16:0), encoded by k141_11_6. MetaNetX MNXR96784.
- CDP-1,2-dioctadecanoylglycerol + Glycerol 3-phosphate -> CMP + H+ + Phosphatidylglycerophosphate (dioctadecanoyl, n-C18:0) in the cytosol. Phosphatidylglycerol synthase (n-C18:0) (EC 2.7.8.5), no gene assigned. MetaNetX MNXR102595.
- H2O + Phosphatidylglycerophosphate (dioctadecanoyl, n-C18:0) -> Phosphatidylglycerol (dioctadecanoyl, n-C18:0) + Phosphate in the cytosol. Phosphatidylglycerol phosphate phosphatase (n-C18:0) (EC 3.1.3.27), encoded by k141_131_10 or k141_39_14. MetaNetX MNXR102566.
- CDP-1,2-dioctadec-11-enoylglycerol + Glycerol 3-phosphate -> CMP + H+ + Phosphatidylglycerophosphate (dioctadec-11-enoyl, n-C18:1) in the cytosol. Phosphatidylglycerol synthase (n-C18:1) (EC 2.7.8.5), no gene assigned. MetaNetX MNXR102596.
- H2O + Phosphatidylglycerophosphate (dioctadec-11-enoyl, n-C18:1) -> Phosphatidylglycerol (dioctadec-11-enoyl, n-C18:1) + Phosphate in the cytosol. Phosphatidylglycerol phosphate phosphatase (n-C18:1) (EC 3.1.3.27), encoded by k141_131_10 or k141_39_14. MetaNetX MNXR102567.
- Glycerophosphoglycerol + H2O -> Glycerol 3-phosphate + Glycerol + H+ in the cytosol. Glycerophosphodiester phosphodiesterase (Glycerophosphoglycerol) (EC 3.1.4.46), encoded by k141_124_10 or k141_33_83 or k141_33_84. MetaNetX MNXR100413.
- 2-Acyl-sn-glycero-3-phosphoethanolamine (n-C12:0) + H2O -> Dodecanoate (n-C12:0) + Sn-Glycero-3-phosphoethanolamine + H+ in the cytosol. Lysophospholipase L2 (2-acylglycerophosphoethanolamine, n-C12:0), no gene assigned. MetaNetX MNXR101183.
- Sn-Glycero-3-phosphoethanolamine + H2O -> Ethanolamine + Glycerol 3-phosphate + H+ in the cytosol. Glycerophosphodiester phosphodiesterase (Glycerophosphoethanolamine) (EC 3.1.4.2, 3.1.4.46), encoded by k141_124_10 or k141_33_173 or k141_33_83 or k141_33_84. Rhea 29319, 29320; KEGG R01470; MetaNetX MNXR100411.
- 2-Acyl-sn-glycero-3-phosphoethanolamine (n-C14:1) + H2O -> Sn-Glycero-3-phosphoethanolamine + H+ + Tetradecenoate (n-C14:1) in the cytosol. Lysophospholipase L2 (2-acylglycerophosphoethanolamine, n-C14:1), no gene assigned. MetaNetX MNXR101185.
- 2-Acyl-sn-glycero-3-phosphoethanolamine (n-C16:1) + H2O -> Sn-Glycero-3-phosphoethanolamine + H+ + Hexadecenoate (n-C16:1) in the cytosol. Lysophospholipase L2 (2-acylglycerophosphoethanolamine, n-C16:1), no gene assigned. MetaNetX MNXR101187.
- H2O + Phosphatidylglycerophosphate (didodecanoyl, n-C12:0) -> Phosphatidylglycerol (didodecanoyl, n-C12:0) + Phosphate in the periplasm. Phosphatidylglycerol phosphate phosphatase (periplasm, n-C14:0) (EC 3.1.3.27), encoded by k141_131_10 or k141_39_14. MetaNetX MNXR102560.
- 2 Phosphatidylglycerol (didodecanoyl, n-C12:0) <-> Cardiolipin (tetradodecanoyl, n-C12:0) + Glycerol in the periplasm. Cardiolipin synthase (periplasmic, n-C12:0), encoded by k141_11_6 or k141_43_43 or k141_94_63. MetaNetX MNXR96781.
- Cardiolipin (tetradodecanoyl, n-C12:0) + H2O -> H+ + 1,2-didodecanoyl-sn-glycerol 3-phosphate + Phosphatidylglycerol (didodecanoyl, n-C12:0) in the periplasm. Cardiolipin hydrolase (periplasm, n-C12:0), no gene assigned. MetaNetX MNXR96774.
- H2O + 1,2-didodecanoyl-sn-glycerol 3-phosphate -> 1,2-Diacyl-sn-glycerol (didodecanoyl, n-C12:0) + Phosphate in the periplasm. Phosphatidate phosphatase (periplasmic, n-C12:0), encoded by k141_131_10. MetaNetX MNXR102347.
- H2O + Phosphatidylglycerol (didodecanoyl, n-C12:0) -> 2-Acyl-sn-glycero-3-phosphoglycerol (n-C12:0) + Dodecanoate (n-C12:0) + H+ in the periplasm. Phospholipase A1 (phosphatidylglycerol, n-C12:0) (periplasm), no gene assigned. MetaNetX MNXR102981.
- 2 Phosphatidylglycerol (ditetradecanoyl, n-C14:0) <-> Cardiolipin (tetratetradecanoyl, n-C14:0) + Glycerol in the periplasm. Cardiolipin synthase (periplasmic, n-C14:0), encoded by k141_11_6 or k141_43_43 or k141_94_63. MetaNetX MNXR96782.
- Cardiolipin (tetratetradecanoyl, n-C14:0) + H2O -> H+ + 1,2-ditetradecanoyl-sn-glycerol 3-phosphate + Phosphatidylglycerol (ditetradecanoyl, n-C14:0) in the periplasm. Cardiolipin hydrolase (periplasm, n-C14:0), no gene assigned. MetaNetX MNXR96775.
- H2O + 1,2-ditetradecanoyl-sn-glycerol 3-phosphate -> 1,2-Diacyl-sn-glycerol (ditetradecanoyl, n-C14:0) + Phosphate in the periplasm. Phosphatidate phosphatase (periplasmic, n-C14:0), encoded by k141_131_10. MetaNetX MNXR102348.
- 2 Phosphatidylglycerol (ditetradec-7-enoyl, n-C14:1) <-> Cardiolipin (tetratetradec-7-enoyl, n-C14:1) + Glycerol in the periplasm. Cardiolipin synthase (periplasmic, n-C14:1), encoded by k141_11_6 or k141_43_43 or k141_94_63. MetaNetX MNXR96783.
- Cardiolipin (tetratetradec-7-enoyl, n-C14:1) + H2O -> H+ + 1,2-ditetradec-7-enoyl-sn-glycerol 3-phosphate + Phosphatidylglycerol (ditetradec-7-enoyl, n-C14:1) in the periplasm. Cardiolipin hydrolase (periplasm, n-C14:1), no gene assigned. MetaNetX MNXR96776.
- H2O + 1,2-ditetradec-7-enoyl-sn-glycerol 3-phosphate -> 1,2-Diacyl-sn-glycerol (ditetradec-7-enoyl, n-C14:1) + Phosphate in the periplasm. Phosphatidate phosphatase (periplasmic, n-C14:1), encoded by k141_131_10. MetaNetX MNXR102349.
- H2O + Phosphatidylglycerol (ditetradec-7-enoyl, n-C14:1) -> 2-Acyl-sn-glycero-3-phosphoglycerol (n-C14:1) + H+ + Tetradecenoate (n-C14:1) in the periplasm. Phospholipase A1 (phosphatidylglycerol, n-C14:1) (periplasm), no gene assigned. MetaNetX MNXR102983.
- 2 Phosphatidylglycerol (dihexadecanoyl, n-C16:0) <-> Cardiolipin (tetrahexadecanoyl, n-C16:0) + Glycerol in the periplasm. Cardiolipin synthase (periplasmic, n-C16:0), encoded by k141_11_6 or k141_43_43 or k141_94_63. MetaNetX MNXR96784.
- Cardiolipin (tetrahexadecanoyl, n-C16:0) + H2O -> H+ + 1,2-dihexadecanoyl-sn-glycerol 3-phosphate + Phosphatidylglycerol (dihexadecanoyl, n-C16:0) in the periplasm. Cardiolipin hydrolase (periplasm, n-C16:0), no gene assigned. MetaNetX MNXR96777.
- H2O + 1,2-dihexadecanoyl-sn-glycerol 3-phosphate -> 1,2-Diacyl-sn-glycerol (dihexadecanoyl, n-C16:0) + Phosphate in the periplasm. Phosphatidate phosphatase (periplasmic, n-C16:0) (EC 3.1.3.4), encoded by k141_131_10. MetaNetX MNXR102350.
- 2 Phosphatidylglycerol (dihexadec-9-enoyl, n-C16:1) <-> Cardiolipin (tetrahexadec-9-enoyl, n-C16:1) + Glycerol in the periplasm. Cardiolipin synthase (periplasmic, n-C16:1), encoded by k141_11_6 or k141_43_43 or k141_94_63. MetaNetX MNXR96786.
- Cardiolipin (tetrahexadec-9-enoyl, n-C16:1) + H2O -> H+ + 1,2-dihexadec-9-enoyl-sn-glycerol 3-phosphate + Phosphatidylglycerol (dihexadec-9-enoyl, n-C16:1) in the periplasm. Cardiolipin hydrolase (periplasm, n-C16:1), no gene assigned. MetaNetX MNXR96778.
- H2O + 1,2-dihexadec-9-enoyl-sn-glycerol 3-phosphate -> 1,2-Diacyl-sn-glycerol (dihexadec-9-enoyl, n-C16:1) + Phosphate in the periplasm. Phosphatidate phosphatase (periplasmic, n-C16:1), encoded by k141_131_10. MetaNetX MNXR102353.
- H2O + Phosphatidylglycerol (dihexadec-9-enoyl, n-C16:1) -> 2-Acyl-sn-glycero-3-phosphoglycerol (n-C16:1) + H+ + Hexadecenoate (n-C16:1) in the periplasm. Phospholipase A1 (phosphatidylglycerol, n-C16:1) (periplasm), no gene assigned. MetaNetX MNXR102985.
- 2 Phosphatidylglycerol (dioctadecanoyl, n-C18:0) <-> Cardiolipin (tetraoctadecanoyl, n-C18:0) + Glycerol in the periplasm. Cardiolipin synthase (periplasmic, n-C18:0), encoded by k141_11_6 or k141_43_43 or k141_94_63. MetaNetX MNXR96787.
- Cardiolipin (tetraoctadecanoyl, n-C18:0) + H2O -> H+ + 1,2-dioctadecanoyl-sn-glycerol 3-phosphate + Phosphatidylglycerol (dioctadecanoyl, n-C18:0) in the periplasm. Cardiolipin hydrolase (periplasm, n-C18:0), no gene assigned. MetaNetX MNXR96779.
- H2O + 1,2-dioctadecanoyl-sn-glycerol 3-phosphate -> 1,2-Diacyl-sn-glycerol (dioctadecanoyl, n-C18:0) + Phosphate in the periplasm. Phosphatidate phosphatase (periplasmic, n-C18:0), encoded by k141_131_10. MetaNetX MNXR102354.
- 2 Phosphatidylglycerol (dioctadec-11-enoyl, n-C18:1) <-> Cardiolipin (tetraoctadec-11-enoyl, n-C18:1) + Glycerol in the periplasm. Cardiolipin synthase (periplasmic, n-C18:1), encoded by k141_11_6 or k141_43_43 or k141_94_63. MetaNetX MNXR96788.
- Cardiolipin (tetraoctadec-11-enoyl, n-C18:1) + H2O -> H+ + 1,2-dioctadec-11-enoyl-sn-glycerol 3-phosphate + Phosphatidylglycerol (dioctadec-11-enoyl, n-C18:1) in the periplasm. Cardiolipin hydrolase (periplasm, n-C18:1), no gene assigned. MetaNetX MNXR96780.
- H2O + 1,2-dioctadec-11-enoyl-sn-glycerol 3-phosphate -> 1,2-Diacyl-sn-glycerol (dioctadec-11-enoyl, n-C18:1) + Phosphate in the periplasm. Phosphatidate phosphatase (periplasmic, n-C18:1), encoded by k141_131_10. MetaNetX MNXR102356.
- H2O + Phosphatidylglycerol (dioctadec-11-enoyl, n-C18:1) -> 2-Acyl-sn-glycero-3-phosphoglycerol (n-C18:1) + H+ + Octadecenoate (n-C18:1) in the periplasm. Phospholipase A1 (phosphatidylglycerol, n-C18:1) (periplasm), no gene assigned. MetaNetX MNXR102987.
- H2O + Phosphatidylglycerophosphate (ditetradecanoyl, n-C14:0) -> Phosphatidylglycerol (ditetradecanoyl, n-C14:0) + Phosphate in the periplasm. Phosphatidylglycerol phosphate phosphatase (periplasm, n-C14:0), encoded by k141_131_10 or k141_39_14. MetaNetX MNXR102561.
- H2O + Phosphatidylglycerophosphate (ditetradec-7-enoyl, n-C14:1) -> Phosphatidylglycerol (ditetradec-7-enoyl, n-C14:1) + Phosphate in the periplasm. Phosphatidylglycerol phosphate phosphatase (periplasm, n-C14:1), encoded by k141_131_10 or k141_39_14. MetaNetX MNXR102562.
- H2O + Phosphatidylglycerophosphate (dihexadecanoyl, n-C16:0) -> Phosphatidylglycerol (dihexadecanoyl, n-C16:0) + Phosphate in the periplasm. Phosphatidylglycerol phosphate phosphatase (periplasm, n-C16:0) (EC 3.1.3.27), encoded by k141_131_10 or k141_39_14. MetaNetX MNXR102563.
- H2O + Phosphatidylglycerophosphate (dihexadec-9-enoyl, n-C16:1) -> Phosphatidylglycerol (dihexadec-9-enoyl, n-C16:1) + Phosphate in the periplasm. Phosphatidylglycerol phosphate phosphatase (periplasm, n-C16:1) (EC 3.1.3.27), encoded by k141_131_10 or k141_39_14. MetaNetX MNXR102565.
- H2O + Phosphatidylglycerophosphate (dioctadecanoyl, n-C18:0) -> Phosphatidylglycerol (dioctadecanoyl, n-C18:0) + Phosphate in the periplasm. Phosphatidylglycerol phosphate phosphatase (periplasm, n-C18:0) (EC 3.1.3.27), encoded by k141_131_10 or k141_39_14. MetaNetX MNXR102566.
- H2O + Phosphatidylglycerophosphate (dioctadec-11-enoyl, n-C18:1) -> Phosphatidylglycerol (dioctadec-11-enoyl, n-C18:1) + Phosphate in the periplasm. Phosphatidylglycerol phosphate phosphatase (periplasm, n-C18:1) (EC 3.1.3.27), encoded by k141_131_10 or k141_39_14. MetaNetX MNXR102567.
- H2O + Phosphatidylethanolamine (didodecanoyl, n-C12:0) -> 2-Acyl-sn-glycero-3-phosphoethanolamine (n-C12:0) + Dodecanoate (n-C12:0) + H+ in the periplasm. Phospholipase A1 (phosphatidylethanolamine, n-C12:0) (periplasm), no gene assigned. MetaNetX MNXR102974.
- H2O + Phosphatidylethanolamine (ditetradecanoyl, n-C14:0) -> 2-Acyl-sn-glycero-3-phosphoethanolamine (n-C14:0) + H+ + Tetradecanoate (n-C14:0) in the periplasm. Phospholipase A1 (phosphatidylethanolamine, n-C14:0) (periplasm), no gene assigned. MetaNetX MNXR102975.
- H2O + Phosphatidylethanolamine (ditetradec-7-enoyl, n-C14:1) -> 2-Acyl-sn-glycero-3-phosphoethanolamine (n-C14:1) + H+ + Tetradecenoate (n-C14:1) in the periplasm. Phospholipase A1 (phosphatidylethanolamine, n-C14:1) (periplasm), no gene assigned. MetaNetX MNXR102976.
- H2O + Phosphatidylethanolamine (dihexadecanoyl, n-C16:0) -> 2-Acyl-sn-glycero-3-phosphoethanolamine (n-C16:0) + H+ + Hexadecanoate (n-C16:0) in the periplasm. Phospholipase A1 (phosphatidylethanolamine, n-C16:0) (periplasm) (EC 3.1.1.32), no gene assigned. MetaNetX MNXR102977.
- H2O + Phosphatidylethanolamine (dihexadec-9enoyl, n-C16:1) -> 2-Acyl-sn-glycero-3-phosphoethanolamine (n-C16:1) + H+ + Hexadecenoate (n-C16:1) in the periplasm. Phospholipase A1 (phosphatidylethanolamine, n-C16:1) (periplasm), no gene assigned. MetaNetX MNXR102978.
- H2O + Phosphatidylethanolamine (dioctadecanoyl, n-C18:0) -> 2-Acyl-sn-glycero-3-phosphoethanolamine (n-C18:0) + H+ + Octadecanoate (n-C18:0) in the periplasm. Phospholipase A1 (phosphatidylethanolamine, n-C18:0) (periplasm) (EC 3.1.1.32), no gene assigned. MetaNetX MNXR102979.
- H2O + Phosphatidylethanolamine (dioctadec-11-enoyl, n-C18:1) -> 2-Acyl-sn-glycero-3-phosphoethanolamine (n-C18:1) + H+ + Vaccenic acid in the periplasm. Phospholipase A1  phosphatidylethanolamine  n C181   periplasm, no gene assigned.
- 1,2-Diacyl-sn-glycerol (ditetradecanoyl, n-C14:0) + ATP -> ADP + H+ + 1,2-ditetradecanoyl-sn-glycerol 3-phosphate in the cytosol. Diacylglycerol kinase (n-C14:0), no gene assigned. MetaNetX MNXR97092.
- CTP + H+ + 1,2-ditetradecanoyl-sn-glycerol 3-phosphate -> CDP-1,2-ditetradecanoylglycerol + Diphosphate in the cytosol. CDP-diacylglycerol synthetase (n-C14:0) (EC 2.7.7.41), encoded by k141_11_35 or k141_41_6. MetaNetX MNXR97155.
- H2O + 1,2-ditetradecanoyl-sn-glycerol 3-phosphate -> 1,2-Diacyl-sn-glycerol (ditetradecanoyl, n-C14:0) + Phosphate in the cytosol. Phosphatidate phosphatase (n-C14:0), encoded by k141_131_10. MetaNetX MNXR102348.
- 1,2-Diacyl-sn-glycerol (dihexadecanoyl, n-C16:0) + ATP -> ADP + H+ + 1,2-dihexadecanoyl-sn-glycerol 3-phosphate in the cytosol. Diacylglycerol kinase (n-C16:0) (EC 2.7.1.107), no gene assigned. MetaNetX MNXR97094.
- CTP + H+ + 1,2-dihexadecanoyl-sn-glycerol 3-phosphate -> CDP-1,2-dihexadecanoylglycerol + Diphosphate in the cytosol. CDP-diacylglycerol synthetase (n-C16:0) (EC 2.7.7.41), encoded by k141_11_35 or k141_41_6. MetaNetX MNXR97157.
- H2O + 1,2-dihexadecanoyl-sn-glycerol 3-phosphate -> 1,2-Diacyl-sn-glycerol (dihexadecanoyl, n-C16:0) + Phosphate in the cytosol. Phosphatidate phosphatase (n-C16:0) (EC 3.1.3.4), encoded by k141_131_10. MetaNetX MNXR102350.
- 1,2-Diacyl-sn-glycerol (dioctadecanoyl, n-C18:0) + ATP -> ADP + H+ + 1,2-dioctadecanoyl-sn-glycerol 3-phosphate in the cytosol. Diacylglycerol kinase (n-C18:0), no gene assigned. MetaNetX MNXR97098.
- CTP + H+ + 1,2-dioctadecanoyl-sn-glycerol 3-phosphate -> CDP-1,2-dioctadecanoylglycerol + Diphosphate in the cytosol. CDP-diacylglycerol synthetase (n-C18:0) (EC 2.7.7.41), encoded by k141_11_35 or k141_41_6. MetaNetX MNXR97160.
- H2O + 1,2-dioctadecanoyl-sn-glycerol 3-phosphate -> 1,2-Diacyl-sn-glycerol (dioctadecanoyl, n-C18:0) + Phosphate in the cytosol. Phosphatidate phosphatase (n-C18:0), encoded by k141_131_10. MetaNetX MNXR102354.
- 1,2-Diacyl-sn-glycerol (dioctadec-11-enoyl, n-C18:1) + ATP -> ADP + H+ + 1,2-dioctadec-11-enoyl-sn-glycerol 3-phosphate in the cytosol. Diacylglycerol kinase (n-C18:1), no gene assigned. MetaNetX MNXR97100.
- CTP + H+ + 1,2-dioctadec-11-enoyl-sn-glycerol 3-phosphate -> CDP-1,2-dioctadec-11-enoylglycerol + Diphosphate in the cytosol. CDP-diacylglycerol synthetase (n-C18:1) (EC 2.7.7.41), encoded by k141_11_35 or k141_41_6. MetaNetX MNXR97161.
- H2O + 1,2-dioctadec-11-enoyl-sn-glycerol 3-phosphate -> 1,2-Diacyl-sn-glycerol (dioctadec-11-enoyl, n-C18:1) + Phosphate in the cytosol. Phosphatidate phosphatase (n-C18:1), encoded by k141_131_10. MetaNetX MNXR102356.